One subsystem of output (mishakula-group/BioEMMA_article), a genome-scale metabolic model of an organism or community that the file does not name: 5 reactions and 8 genes.

1. hydrogen-carbonate:L-glutamine amido-ligase (ADP-forming, carbamate-phosphorylating), EC 6.3.5.5
   H2O + 2 ATP + L-Glutamine + H2CO3 -> Phosphate + 2 H+ + 2 ADP + L-Glutamate + Carbamoylphosphate  (cytosol)
   Genes: BJKHBEAE_01526 and BJKHBEAE_01527

2. N2-succinyl-L-ornithine:2-oxoglutarate 5-aminotransferase, EC 2.6.1.81
   2-Oxoglutarate + N2-Succinyl-L-ornithine <-> L-Glutamate + N-Succinyl-L-glutamate 5-semialdehyde  (cytosol)
   Genes: BJKHBEAE_00240 or BJKHBEAE_00716 or BJKHBEAE_01881 or BJKHBEAE_02747

3. L-Citrulline:L-aspartate ligase (AMP-forming), EC 6.3.4.5
   ATP + L-Aspartate + Citrulline -> PPi + 2 H+ + AMP + L-Argininosuccinate  (cytosol)
   Genes: BJKHBEAE_01975

4. 2-(Nomega-L-arginino)succinate arginine-lyase (fumarate-forming), EC 4.3.2.1
   L-Argininosuccinate <-> Fumarate + L-Arginine  (cytosol)
   Genes: BJKHBEAE_03255

5. rxn07456, EC 6.3.5.5
   NH3 + 2 ATP + H2CO3 -> Phosphate + 2 H+ + 2 ADP + Carbamoylphosphate  (cytosol)
   Genes: BJKHBEAE_01526 and BJKHBEAE_01527

Subsystem: ARGSYN-SUCC-PWY